SRR9274601.asm1 (Gibbons-Lab/2021_microbiome_course_data): Thiamine metabolism
Organism: an organism or community that the file does not name
5 reactions and 3 genes.
The model file names no subsystems; reactions are grouped by the subsystem or pathway that their identifiers have in BiGG, VMH, KEGG or MetaCyc, so a group may be only a fragment of its pathway.

1. 4 amino 5 hydroxymethyl 2 methylpyrimidine synthetase (AHMMPS)
   5-amino-1-(5-phospho-D-ribosyl)imidazole + 2 H+ -> 4-Amino-5-hydroxymethyl-2-methylpyrimidine + Glycolaldehyde + Phosphate  (cytosol)
   Genes: k141_151_99
   MetaNetX MNXR95632

2. Thiamin phosphatase (THMP), EC 3.1.3.2
   H2O + Thiamin monophosphate -> Phosphate + Thiamin  (cytosol)
   MetaNetX MNXR138861

3. Thiamine diphosphokinase (TMDPK), EC 2.7.6.2
   ATP + Thiamin -> AMP + H+ + Thiamine diphosphate  (cytosol)
   Genes: k141_175_65
   MetaNetX MNXR138867

4. Thiaminase (TMN), EC 3.5.99.2
   H2O + Thiamin -> 4-Amino-5-hydroxymethyl-2-methylpyrimidine + 4-Methyl-5-(2-hydroxyethyl)-thiazole + H+  (cytosol)
   MetaNetX MNXR138876

5. Thiazole synthesis from xylulose (THZSN_1)
   L-Cysteine + 1-deoxy-D-xylulose + Oxidized ferredoxin + L-Tyrosine -> 4-Hydroxy-benzyl alcohol + 4-Methyl-5-(2-hydroxyethyl)-thiazole + CO2 + Reduced ferredoxin + H2O + 2 H+ + Ammonium + Pyruvate  (cytosol)
   Genes: k141_151_100
   MetaNetX MNXR104863

Genes: k141_151_99, k141_151_100, k141_175_65